Organism: Homo sapiens
Category: Metabolic

Summary:
A triglyceride (TG, triacylglycerol, TAG, or triacylglyceride) is an ester derived from glycerol and three fatty acids. Triglycerides are the main constituents of body fat in humans and other animals, as well as vegetable fat. They are also present in the blood to enable the bidirectional transference of adipose fat and blood glucose from the liver, and are a major component of human skin oils. (Wikipedia) De novo biosynthesis of triglycerides is also known as the phosphatidic acid pathway, and it is mainly associated with the liver and adipose tissue. All membrane-localized enzymes are coloured dark green in the image. First, dihydroxyacetone phosphate (or glycerone phosphate) from glycolysis is used by the cytosolic enzyme glycerol-3-phosphate dehydrogenase [NAD(+)] to synthesize sn-glycerol 3-phosphate. Second, the mitochondrial outer membrane enzyme glycerol-3-phosphate acyltransferase esterifies an acyl-group to the sn-1 position of sn-glycerol 3-phosphate to form 1-acyl-sn-glycerol 3-phosphate (lysophosphatidic acid or LPA). The next three steps are localized to the endoplasmic reticulum membrane. The enzyme 1-acyl-sn-glycerol-3-phosphate acyltransferase converts LPA into phosphatidic acid (1,2-diacyl-sn-glycerol 3-phosphate) by esterifying an acyl-group to the sn-2 position of the glycerol backbone. Next, magnesium-dependent phosphatidate phosphatase catalyzes the conversion of phosphatidic acid into diacylglycerol. Last, the enzyme diacylglycerol O-acyltransferase synthesizes triacylglycerol from diacylglycerol and a fatty acyl-CoA.

Proteins:
Glycerol-3-phosphate acyltransferase 1, mitochondrial (GPAM, Q9HCL2); Glycerol-3-phosphate dehydrogenase [NAD(+)], cytoplasmic (GPD1, P21695); 1-acyl-sn-glycerol-3-phosphate acyltransferase alpha (AGPAT1, Q99943); Diacylglycerol O-acyltransferase 1 (DGAT1, O75907); Phosphatidate phosphatase LPIN1 (LPIN1, Q14693)

Metabolites:
Coenzyme A; DG(18:3(6Z,9Z,12Z)/18:4(6Z,9Z,12Z,15Z)/0:0); Dihydroxyacetone phosphate; Eicosapentaenoyl-CoA; Glycerol 3-phosphate; Hydrogen Ion; LPA(18:3(6Z,9Z,12Z)/0:0); NAD; NADH; PA(18:3(6Z,9Z,12Z)/18:4(6Z,9Z,12Z,15Z)); Phosphate; Stearidonoyl-CoA; TG(18:3(6Z,9Z,12Z)/18:4(6Z,9Z,12Z,15Z)/20:5(5Z,8Z,11Z,14Z,17Z)); Water; gamma-Linolenoyl-CoA

Reactions:
1. NADH + Dihydroxyacetone phosphate + Hydrogen Ion => NAD + Glycerol 3-phosphate; enzyme: Glycerol-3-phosphate dehydrogenase [NAD(+)], cytoplasmic (GPD1)
2. gamma-Linolenoyl-CoA + Glycerol 3-phosphate => Coenzyme A + LPA(18:3(6Z,9Z,12Z)/0:0); enzyme: Glycerol-3-phosphate acyltransferase 1, mitochondrial (GPAM)
3. LPA(18:3(6Z,9Z,12Z)/0:0) + Stearidonoyl-CoA => Coenzyme A + PA(18:3(6Z,9Z,12Z)/18:4(6Z,9Z,12Z,15Z)); enzyme: 1-acyl-sn-glycerol-3-phosphate acyltransferase alpha (AGPAT1)
4. Water + PA(18:3(6Z,9Z,12Z)/18:4(6Z,9Z,12Z,15Z)) => DG(18:3(6Z,9Z,12Z)/18:4(6Z,9Z,12Z,15Z)/0:0) + Phosphate; enzyme: Phosphatidate phosphatase LPIN1 (LPIN1)
5. Eicosapentaenoyl-CoA + DG(18:3(6Z,9Z,12Z)/18:4(6Z,9Z,12Z,15Z)/0:0) => Coenzyme A + TG(18:3(6Z,9Z,12Z)/18:4(6Z,9Z,12Z,15Z)/20:5(5Z,8Z,11Z,14Z,17Z)); enzyme: Diacylglycerol O-acyltransferase 1 (DGAT1)

Linked pathways:
Glycolysis via Dihydroxyacetone phosphate

References:
PMID 18238778, PMID 21873652, PMID 16214399, PMID 8944226, PMID 24549054, PMID 7772607, PMID 14702039, PMID 17974005

Pathway: De Novo Triacylglycerol Biosynthesis TG(18:3(6Z,9Z,12Z)/18:4(6Z,9Z,12Z,15Z)/20:5(5Z,8Z,11Z,14Z,17Z)) (SMP0024674, PW025549)